Organism: Saccharomyces cerevisiae
Category: Metabolite Pathway / Metabolic

## Steps
1. Hydrogen Ion + Glycerone phosphate + NADPH => NADP + Glycerol 3-phosphate
2. (2E)-Hexadecenoyl-CoA + Glycerol 3-phosphate => Coenzyme A + 1-palmitoylglycerol 3-phosphate; catalysed by Glycerol-3-phosphate O-acyltransferase (GPT2, SCT1)
3. Palmityl-CoA + 1-palmitoylglycerol 3-phosphate => Coenzyme A + PA(12:0/16:0); catalysed by oleoyl-CoA: lysophosphatidate acyltransferase (LOA1, ALE1, TGL4, SLC1, TGL5)
4. Transport: PA(12:0/16:0) [Mitochondrial Outer Membrane] => PA(12:0/16:0) [Inner Membrane]; transporter: Ups1/Mdm35p heterodimer (UPS1, MDM35)
5. Transport: PA(12:0/16:0) [Endoplasmic Reticulum] => PA(12:0/16:0) [Mitochondrial Outer Membrane]; transporter: ERMES COMPLEX (MMM1, MDM12, MDM10, MDM34)
6. PA(12:0/16:0) + Cytidine triphosphate + Hydrogen Ion => CDP-DG(12:0/16:0) + Pyrophosphate; catalysed by Phosphatidate cytidylyltransferase (CDS1, TAM41); EC 2.7.7.41
7. CDP-DG(12:0/16:0) + Glycerol 3-phosphate => Cytidine monophosphate + PGP(16:0/16:0) + Hydrogen Ion; catalysed by CDP-diacylglycerol--glycerol-3-phosphate 3-phosphatidyltransferase (PGS1); EC 2.7.8.5
8. Water + PGP(16:0/16:0) => PG(16:0/16:0) + Phosphate; catalysed by Phosphatidylglycerophosphatase GEP4, mitochondrial (GEP4); EC 3.1.3.27
9. PG(16:0/16:0) + CDP-DG(20:0/24:1(11Z)) => Cytidine monophosphate + CL(12:0/16:0/20:0/24:1(11Z)) + Hydrogen Ion; catalysed by Cardiolipin synthase (CMP-forming) (CRD1); EC 2.7.8.41
10. CL(12:0/16:0/20:0/24:1(11Z)) => CL(12:0/16:0/20:0/24:1(11Z)) (the change is not specified)
11. CL(12:0/16:0/20:0/24:1(11Z)) => 1-MLCL(0:0/12:0/16:0/20:0); catalysed by lipase Cldp1 (CENPK1137D_3078)
12. 1-MLCL(0:0/12:0/16:0/20:0) => 2-MLCL(12:0/16:0/20:0/0:0)
13. 2-MLCL(12:0/16:0/20:0/0:0) => 2-MLCL(12:0/16:0/20:0/0:0) (the change is not specified)
14. 2-MLCL(12:0/16:0/20:0/0:0) => CL(12:0/16:0/20:0/24:1(11Z)); catalysed by transacylase Taz1p (CENPK1137D_1833)

## Proteins
Glycerol-3-phosphate O-acyltransferase 2 (GPT2, P36148); Glycerol-3-phosphate O-acyltransferase 1 (SCT1, P32784); acyl-CoA:lyso-phospholipid acyltransferase (ALE1, Q08548); Probable 1-acyl-sn-glycerol-3-phosphate acyltransferase (SLC1, P33333); Lipase 4 (TGL4, P36165); Lysophosphatidic acid:oleoyl-CoA acyltransferase 1 (LOA1, Q06508); Lipase 5 (TGL5, Q12043); CDP-diacylglycerol--glycerol-3-phosphate 3-phosphatidyltransferase (PGS1, P25578); Phosphatidate cytidylyltransferase, mitochondrial (TAM41, P53230); Phosphatidylglycerophosphatase GEP4, mitochondrial (GEP4, P38812); Protein UPS1, mitochondrial (UPS1, Q05776); Mitochondrial distribution and morphology protein 34 (MDM34, P53083); Phosphatidate cytidylyltransferase (CDS1, P38221); Mitochondrial distribution and morphology protein 35 (MDM35, O60200); Maintenance of mitochondrial morphology protein 1 (MMM1, P41800); Mitochondrial distribution and morphology protein 10 (MDM10, P18409); Mitochondrial distribution and morphology protein 12 (MDM12, Q92328); Cardiolipin synthase (CMP-forming) (CRD1, Q07560); lipase Cldp1 (CENPK1137D_3078, N1P9W4); transacylase Taz1p (CENPK1137D_1833, N1NWI7)

## Metabolites
(2E)-Hexadecenoyl-CoA; 1-MLCL(0:0/12:0/16:0/20:0); 1-palmitoylglycerol 3-phosphate; 2-MLCL(12:0/16:0/20:0/0:0); CDP-DG(12:0/16:0); CDP-DG(20:0/24:1(11Z)); CL(12:0/16:0/20:0/24:1(11Z)); Coenzyme A; Cytidine monophosphate; Cytidine triphosphate; Glycerol 3-phosphate; Glycerone phosphate; Hydrogen Ion; NADP; NADPH; PA(12:0/16:0); PG(16:0/16:0); PGP(16:0/16:0); Palmityl-CoA; Phosphate; Pyrophosphate; Water

## Summary
The biosynthesis of cardiolipin (CL) begins in the endoplasmic reticulum. Glycerone phosphate interacts with an NADPH resulting in the release of NADP and glycerol 3-phosphate. Glycerol 3-phosphate reacts with glycerol-3-phosphate O-acyltransferase resulting in the release of 1-acyl-sn-glycerol 3-phosphate (lysophosphatidic acid or LysoPA). The resulting compound reacts with an acyl-CoA via lysophosphatidate acyltransferase, resulting in the release of a phosphatidic acid (PA or 1,2-diacyl-sn-glycerol 3-phosphate). Phosphatidic acid is transported to the mitochondrial outer membrane. Once in, it gets transported into the mitochondrial inner membrane. The phosphatidic acid reacts with cytidine triphosphate through a phosphatidate cytidyltransferase resulting in the release of a CDP-diacylglycerol (CDP-DG). The resulting compound reacts with a glycerol 3-phosphate through a CDP-diacylglycerol-glycerol-3-phosphate 3-phosphatidyltransferase resulting in the release of cytidine monophosphate and phosphatidylglycerophosphate (PGP). PGP reacts with phosphatidylglycerophosphatase GEP4 resulting in the release of phosphatidylglycerol (PG). PG reacts with a CDP-DG through a cardiolipin synthase resulting in the release of CL and cytidine monophosphate. Cardiolipin remodelling begins with the removal of an acyl chain to form 1-monolysocardiolipin (1-MLCL) via the lipase Cld1p. This is followed by the enzyme Taz1p transferring an acyl chain from a phospholipid (e.g. phosphatidylcholine) to reform cardiolipin.

## References
PMID 8196651, PMID 7961476, PMID 15210723, PMID 7476212, PMID 8789261, PMID 9169874, PMID 11544256, PMID 8196765, PMID 24374639, PMID 7608137, PMID 1332308, PMID 8972579, PMID 8203164

Pathway: Cardiolipin Biosynthesis CL(12:0/16:0/20:0/24:1(11Z)) (SMP0006465, PW007263)